Model Exported from COBRA Toolbox (emilpaulitz/PCM): MetaCyc:phylloquinol biosynthesis
Organism: an organism or community that the file does not name
3 reactions and 3 genes.

1. phytyl-diphosphate:2-carboxy-1,4-naphthoquinone phytyltransferase, EC 2.5.1.130
   [PR010401] Phytyl_diphosphate + 2-Carboxy-1,4-naphthoquinone → CO2, carbon dioxide + Diphosphate, Pyrophosphate + 2-Phytyl-1,4-naphthoquinone  (chloroplast)
   Genes: At1g60600
   Note: Evidence and GPR from Uniprot or BRENDA

2. NADPH:demethylphylloquinone oxidoreductase, EC 1.6.5.12
   Nicotinamide adenine dinucleotide phosphate - reduced + H+, proton + 2-Phytyl-1,4-naphthoquinone ⇌ Nicotinamide adenine dinucleotide phosphate + Demethylphylloquinol  (chloroplast)
   Genes: At5g08740

3. S-adenosyl-L-methionine:2-phytyl-1,4-naphthoquinol C-methyltransferase, EC 2.1.1.329
   S-Adenosylmethionine + Demethylphylloquinol ⇌ Adenosylhomocysteine + H+, proton + Phylloquinol  (chloroplast)
   Genes: At1g23360

Genes: At1g23360, At5g08740, At1g60600